Path2Models BMID000000140841: Lipoic acid metabolism
Organism: Macrococcus caseolyticus (strain JCSC5402)
4 reactions and 5 genes.
The model assigns no subsystems; reactions are grouped by the KEGG pathway of their KEGG reaction, so a group may be only a fragment of its pathway. Arrows are two-way because the pipeline did not curate directions.

1. octanoyl-[acp]:sulfur sulfurtransferase, EC 2.8.1.8
   2 5'-deoxyadenosine + 2 L-methionine zwitterion + Lipoyl-[acp] <-> 2 S-adenosyl-L-methionine + 2 a sulfur acceptor + octanoyl-[acyl-carrier protein]  (intracellular)
   Genes: MCCL_0553

2. protein N6-(octanoyl)lysine:sulfur sulfurtransferase, EC 2.8.1.8
   2 5'-deoxyadenosine + 2 L-methionine zwitterion + a [lipoyl-carrier protein] N6-lipoyl-L-lysine <-> 2 S-adenosyl-L-methionine + Protein N6-(octanoyl)lysine + 2 a sulfur acceptor  (intracellular)
   Genes: MCCL_0553

3. R07771, EC 2.7.7.63
   AMP + a [lipoyl-carrier protein] N6-lipoyl-L-lysine <-> lipoyl-AMP(1-) + apoprotein  (intracellular)
   Genes: MCCL_1177 or MCCL_1547

4. ATP:lipoate adenylyltransferase, EC 2.7.7.63
   H(+) + lipoate + ATP <-> diphosphate(3-) + lipoyl-AMP(1-)  (intracellular)
   Genes: MCCL_1177 or MCCL_1547 or MetaCyc_GI03_1568_MONOMER or MetaCyc_GI03_1882_MONOMER